bin32.mdl (vicru93/Community-scale-metabolic-modelling-in-AD): D-Glutamine and D-glutamate metabolism
Organism: an organism or community that the file does not name
3 reactions and 6 genes.
The model file names no subsystems; reactions are grouped by the subsystem or pathway that their identifiers have in BiGG, VMH, KEGG or MetaCyc, so a group may be only a fragment of its pathway.

reaction | equation | compartment | EC | gene rule | PMID
rxn02286_c0: UDP-N-acetylmuramate:L-alanine ligase (ADP-forming) | ATP + L-Alanine + UDP-MurNAc => ADP + Phosphate + H+ + UDP-N-acetylmuramoyl-L-alanine | cytosol | 6.3.2.8 | bin32_IDBA_re-assembly_contigs.fa_assembly.RAST.CDS.113_mRNA and bin32_IDBA_re-assembly_contigs.fa_assembly.RAST.CDS.113 | -
rxn02008_c0: UDP-N-acetylmuramoyl-L-alanine:D-glutamate ligase(ADP-forming) | ATP + D-Glutamate + UDP-N-acetylmuramoyl-L-alanine => ADP + Phosphate + H+ + UDP-N-acetylmuramoyl-L-alanyl-D-glutamate | cytosol | 6.3.2.9 | bin32_IDBA_re-assembly_contigs.fa_assembly.RAST.CDS.110 and bin32_IDBA_re-assembly_contigs.fa_assembly.RAST.CDS.110_mRNA | -
rxn00193_c0: glutamate racemase | L-Glutamate <=> D-Glutamate | cytosol | 5.1.1.3 | bin32_IDBA_re-assembly_contigs.fa_assembly.RAST.CDS.445_mRNA and bin32_IDBA_re-assembly_contigs.fa_assembly.RAST.CDS.445 | -